C_beijerinckii_791 (DriesClose/Validation-PaRMMoSaHN): pyruvate fermentation to butanol II (engineered)
Organism: an organism or community that the file does not name
29 reactions and 11 genes.

1. Acetyl-CoA:acetyl-CoA C-acetyltransferase, EC 2.3.1.16, 2.3.1.9
   2 Acetyl-CoA ⇌ CoA + Acetoacetyl-CoA  (cytosol)
   Genes: HFBJIN_02335 or HFBJIN_18645

2. (S)-3-Hydroxybutanoyl-CoA:NAD+ oxidoreductase, EC 1.1.1.35
   NAD + (S)-3-Hydroxybutyryl-CoA ⇌ H+ + NADH + Acetoacetyl-CoA  (cytosol)
   Genes: HFBJIN_01740 or HFBJIN_19555

3. butanal:NAD+ oxidoreductase (CoA-acylating), EC 1.2.1.57
   NAD + CoA + Butanal ⇌ H+ + NADH + Butyryl-CoA  (cytosol)
   Genes: HFBJIN_01535 or HFBJIN_19615

4. butanal:NADP+ oxidoreductase (CoA-acylating), EC 1.2.1.57
   NADP + CoA + Butanal ⇌ H+ + NADPH + Butyryl-CoA  (cytosol)
   Genes: HFBJIN_01535

5. butanoyl-CoA:acetyl-CoA C-butanoyltransferase, EC 2.3.1.9, 2.3.1.16
   Acetyl-CoA + Butyryl-CoA ⇌ CoA + 3-Oxohexanoyl-CoA  (cytosol)
   Genes: HFBJIN_02335 or HFBJIN_18645

6. (S)-Hydroxyhexanoyl-CoA:NAD+ oxidoreductase, EC 1.1.1.35
   NAD + (S)-Hydroxyhexanoyl-CoA ⇌ H+ + NADH + 3-Oxohexanoyl-CoA  (cytosol)
   Genes: HFBJIN_01740 or HFBJIN_05825 or HFBJIN_19555

7. (S)-3-Hydroxybutanoyl-CoA hydro-lyase, EC 4.2.1.55
   (S)-3-Hydroxybutyryl-CoA ⇌ H2O + Crotonyl-CoA  (cytosol)
   Genes: HFBJIN_01720 or HFBJIN_10555 or HFBJIN_23100

8. Butanoyl-CoA:(acceptor) 2,3-oxidoreductase, EC 1.3.1.44
   H+ + NADH + Crotonyl-CoA → NAD + Butyryl-CoA  (cytosol)
   Genes: HFBJIN_10850

9. (3R)-3-Hydroxybutanoyl-CoA hydro-lyase, EC 4.2.1.55
   (R)-3-Hydroxybutanoyl-CoA ⇌ H2O + Crotonyl-CoA  (cytosol)
   Genes: HFBJIN_01720 or HFBJIN_10555 or HFBJIN_23100

10. rxn03874, EC 4.2.1.55
   H2O + H+ + Crotonyl-CoA ⇌ 3-Hydroxybutanoyl-CoA  (cytosol)
   Genes: HFBJIN_01720 or HFBJIN_10555 or HFBJIN_23100

11. (S)-3-Hydroxyhexadecanoyl-CoA:NAD+ oxidoreductase, EC 1.1.1.35
   NAD + (S)-3-Hydroxyhexadecanoyl-CoA ⇌ H+ + NADH + 3-Oxopalmitoyl-CoA  (cytosol)
   Genes: HFBJIN_01740 or HFBJIN_05825 or HFBJIN_19555

12. (S)-3-Hydroxydodecanoyl-CoA:NAD+ oxidoreductase, EC 1.1.1.35
   NAD + (S)-3-Hydroxydodecanoyl-CoA ⇌ H+ + NADH + 3-Oxododecanoyl-CoA  (cytosol)
   Genes: HFBJIN_01740 or HFBJIN_05825 or HFBJIN_19555

13. (S)-Hydroxydecanoyl-CoA:NAD+ oxidoreductase, EC 1.1.1.35
   NAD + (S)-Hydroxydecanoyl-CoA ⇌ H+ + NADH + 3-Oxodecanoyl-CoA  (cytosol)
   Genes: HFBJIN_01740 or HFBJIN_05825 or HFBJIN_19555

14. (S)-Hydroxyoctanoyl-CoA:NAD+ oxidoreductase, EC 1.1.1.35
   NAD + (S)-Hydroxyoctanoyl-CoA ⇌ H+ + NADH + 3-Oxooctanoyl-CoA  (cytosol)
   Genes: HFBJIN_01740 or HFBJIN_05825 or HFBJIN_19555

15. 3alpha,7alpha,24-trihydroxy-5beta-cholestanoyl-CoA:NAD+ oxidoreductase, EC 1.1.1.35
   NAD + 3alpha,7alpha,24-Trihydroxy-5beta-cholestanoyl-CoA ⇌ H+ + NADH + 3alpha,7alpha-Dihydroxy-5beta-24-oxocholestanoyl-CoA  (cytosol)
   Genes: HFBJIN_01740 or HFBJIN_19555

16. 3alpha,7alpha,12alpha,24-tetrahydroxy-5beta-cholestanoyl-CoA:NAD+ oxidoreductase, EC 1.1.1.35
   NAD + 3alpha,7alpha,12alpha,24-Tetrahydroxy-5beta-cholestanoyl-CoA ⇌ H+ + NADH + 3alpha,7alpha,12alpha-Trihydroxy-5beta-24-oxocholestanoyl-CoA  (cytosol)
   Genes: HFBJIN_01740 or HFBJIN_19555

17. 3alpha,7alpha,12alpha,24-tetrahydroxy-5beta-cholestanoyl-CoA:NAD+ oxidoreductase, EC 1.1.1.35
   NAD + (24R,25R)-3alpha,7alpha,12alpha,24-Tetrahydroxy-5beta-cholestan-26- oyl-CoA ⇌ H+ + NADH + 3alpha,7alpha,12alpha-Trihydroxy-5beta-24-oxocholestanoyl-CoA  (cytosol)
   Genes: HFBJIN_01740 or HFBJIN_19555

18. (3S)-3-Hydroxyacyl-CoA:NAD+ oxidoreductase, EC 1.1.1.35
   NAD + (Hydroxymethylphenyl)succinyl-CoA ⇌ H+ + NADH + Benzoylsuccinyl-CoA  (cytosol)
   Genes: HFBJIN_01740 or HFBJIN_19555

19. (S)-3-hydroxyacyl-CoA:NAD+ oxidoreductase, EC 1.1.1.35
   H+ + NADH + 3-Oxoadipyl-CoA → NAD + (3S)-3-Hydroxyadipyl-CoA  (cytosol)
   Genes: HFBJIN_01740 or HFBJIN_19555

20. (3S)-3-Hydroxyacyl-CoA:NAD+ oxidoreductase, EC 1.1.1.35
   NAD + (S)-3-Hydroxyacyl-CoA ⇌ H+ + NADH + 3-Oxoacyl-CoA  (cytosol)
   Genes: HFBJIN_01740 or HFBJIN_05825 or HFBJIN_19555

21. (S)-3-Hydroxytetradecanoyl-CoA:NAD+ oxidoreductase, EC 1.1.1.35
   H+ + NADH + 3-Oxotetradecanoyl-CoA → NAD + (S)-3-Hydroxytetradecanoyl-CoA  (cytosol)
   Genes: HFBJIN_01740 or HFBJIN_05825 or HFBJIN_19555

22. rxn07680, EC 1.1.1.35
   NAD + 3-Hydroxy-OPC8-CoA ⇌ H+ + NADH + 3-Oxo-OPC8-CoA  (cytosol)
   Genes: HFBJIN_01740 or HFBJIN_05825 or HFBJIN_19555

23. rxn07684, EC 1.1.1.35
   NAD + 3-Hydroxy-OPC6-CoA ⇌ H+ + NADH + 3-Oxo-OPC6-CoA  (cytosol)
   Genes: HFBJIN_01740 or HFBJIN_05825 or HFBJIN_19555

24. rxn07688, EC 1.1.1.35
   NAD + 3-Hydroxy-OPC4-CoA ⇌ H+ + NADH + 3-Oxo-OPC4-CoA  (cytosol)
   Genes: HFBJIN_01740 or HFBJIN_05825 or HFBJIN_19555

25. 3-hydroxy-5-methylhex-4-enoyl-CoA:NAD+ oxidoreductase, EC 1.1.1.35
   NAD + 3-Hydroxy-5-methylhex-4-enoyl-CoA ⇌ H+ + NADH + 5-Methyl-3-oxo-4-hexenoyl-CoA  (cytosol)
   Genes: HFBJIN_01740 or HFBJIN_19555

26. 3-hydroxyacyl-CoA dehydrogenase (3-oxooctadecanoyl-CoA), EC 1.1.1.35
   NAD + (S)-3-Hydroxyoctadecanoyl-CoA → H+ + NADH + 3-Oxostearoyl-CoA  (cytosol)
   Genes: HFBJIN_01740 or HFBJIN_19555

27. trans-2-hexenoyl-CoA  reductase (NAD+), EC 1.3.1.44
   H+ + NADH + (2E)-Hexenoyl-CoA → NAD + Hexanoyl-CoA  (cytosol)
   Genes: HFBJIN_10850

28. 3-Hydroxy-2-methylpropanoate:NAD+ oxidoreductase, EC 1.1.1.35
   NAD + (2R)-3-hydroxy-2-methylpropanoate ⇌ H+ + NADH + (2S)-2-methyl-3-oxopropanoate  (cytosol)
   Genes: HFBJIN_01740 or HFBJIN_19555

29. trans-2-enoyl-CoA reductase (NAD+), EC 1.3.1.44
   H+ + NADH + 4-methylpent-2-enoyl-CoA → NAD + 4-methylpentanoyl-CoA  (cytosol)
   Genes: HFBJIN_10850

Genes: HFBJIN_02335, HFBJIN_18645, HFBJIN_10850, HFBJIN_01535, HFBJIN_19615, HFBJIN_01740, HFBJIN_19555, HFBJIN_01720, HFBJIN_10555, HFBJIN_23100, HFBJIN_05825